Sulfur metabolism in Shigella flexneri 2a str 2457T
Subsystem of AGORA2 Shigella flexneri 2a str 2457T, a genome-scale metabolic model of Shigella flexneri 2a str 2457T, version 2.01. It holds 7 reactions and 9 genes.

- ATP + GTP + Water + sulfate -> 5-adenylyl sulfate(2-) + GDP + hydrogenphosphate + Diphosphate in the cytosol. Sulfate adenyltransferase (EC 2.7.7.4), encoded by S_RS15500 and S_RS15505.
- 2-Oxoglutarate + O2 + Taurine -> Aminoacetaldehyde + Carbon dioxide + proton + Sulfite + Succinate in the cytosol. Taurine dioxygenase (EC 1.14.11.17), encoded by S_RS01390.
- 5 proton + 3 Nicotinamide adenine dinucleotide phosphate - reduced + Sulfite -> 3 Water + Hydrogen sulfide + 3 Nicotinamide adenine dinucleotide phosphate in the cytosol. sulfite reductase (NADPH2) (EC 1.8.1.2), encoded by 198215.9.3299_14.peg or 198215.9.3300_15.peg.
- hydrogen cyanide + thiosulfate(2-) <-> proton + Sulfite + thiocyanate in the cytosol. Thiosulfate Sulfurtransferase (EC 2.8.1.1), encoded by S_RS22530.
- Reduced FMN + O2 + Taurine -> Aminoacetaldehyde + FMN + Water + proton + Sulfite in the cytosol. FMN-dependent monooxygenase taurine, encoded by S_RS05210.
- Water + Phosphoadenosine phosphosulfate + Reduced thioredoxin -> AMP + 2 proton + hydrogenphosphate + Sulfite + Oxidized thioredoxin in the cytosol. AMP,sulfite:thioredoxin-disulfide oxidoreductase(adenosine-5-phosphosulfate-forming) (EC 1.8.4.10), encoded by S_RS15525 and unknown gene.
- proton + Nicotinamide adenine dinucleotide phosphate - reduced + Oxidized thioredoxin <-> Nicotinamide adenine dinucleotide phosphate + Reduced thioredoxin in the cytosol. Thioredoxin reductase (EC 1.8.1.9), encoded by S_RS04650.